Model Exported from COBRA Toolbox (emilpaulitz/PCM): starch synthesis
Organism: Arabidopsis thaliana
5 reactions and 14 genes.

reaction | equation | compartment | EC | gene rule | PMID
Phosphoglucomutase | beta-D-glucose 6-phosphate <-> Glucose 1-phosphate | chloroplast | 5.4.2.2 | LOC110908878 or lcl_NC_035436.2_prot_XP_022009565.1_2359 or lcl_NC_035448.2_prot_XP_035840972.1_4807 or lcl_NC_035449.2_prot_XP_022025756.1_4301 | -
G1P adenylyltransferase | Adenosine 5-triphosphate + H+, proton + Glucose 1-phosphate -> Diphosphate, Pyrophosphate + ADP-Glucose | chloroplast | 2.7.7.27 | (APS2 [At1g05610] and APL2 [At1g27680]) or (APS2 [At1g05610] and APL4 [At2g21590]) or (APS2 [At1g05610] and APL3 [At4g39210]) or (APS2 [At1g05610] and lcl_NC_035435.2_prot_XP_022028170.1_1264) or (APL2 [At1g27680] and (lcl_NC_035443.2_prot_XP_021993005.1_700 or lcl_NC_035448.2_prot_XP_022018216.1_2783)) or (APL4 [At2g21590] and (lcl_NC_035443.2_prot_XP_021993005.1_700 or lcl_NC_035448.2_prot_XP_022018216.1_2783)) or (APL3 [At4g39210] and (lcl_NC_035443.2_prot_XP_021993005.1_700 or lcl_NC_035448.2_prot_XP_022018216.1_2783)) or (lcl_NC_035435.2_prot_XP_022028170.1_1264 and (lcl_NC_035443.2_prot_XP_021993005.1_700 or lcl_NC_035448.2_prot_XP_022018216.1_2783)) | -
starch synthase | H2O, water + ADP-Glucose -> Adenosine 5-diphosphate + H+, proton + Starch, X+1 glucose units | chloroplast | 2.4.1.21 | LOC110869231 or LOC110912119 or LOC110936846 | -
starch synthase | ADP-Glucose + Starch, X+1 glucose units -> Adenosine 5-diphosphate + H+, proton + Starch, X+2 glucose units | chloroplast | 2.4.1.21 | LOC110869231 or LOC110912119 or LOC110936846 | -
starch synthase | ADP-Glucose + Starch, X+2 glucose units -> Adenosine 5-diphosphate + H+, proton + Starch, X+3 glucose units | chloroplast | 2.4.1.21 | LOC110869231 or LOC110912119 or LOC110936846 | -